The Consensus Genome-Scale Metabolic Model of Yeast (hongzhonglu/digital_cell_course): Transport [vm, gm]
Organism: Saccharomyces cerevisiae S288C
8 reactions.

reaction | equation | compartment | EC | gene rule | PMID
1-phosphatidyl-1D-myo-inositol 3-phosphate (1-16:0, 2-16:1) transport, vacuolar membrane-Golgi membrane | 1-phosphatidyl-1D-myo-inositol 3-phosphate (1-16:0, 2-16:1) [vacuolar membrane] <-> 1-phosphatidyl-1D-myo-inositol 3-phosphate (1-16:0, 2-16:1) [Golgi membrane] | several | - | - | -
1-phosphatidyl-1D-myo-inositol 3-phosphate (1-16:1, 2-16:1) transport, vacuolar membrane-Golgi membrane | 1-phosphatidyl-1D-myo-inositol 3-phosphate (1-16:1, 2-16:1) [vacuolar membrane] <-> 1-phosphatidyl-1D-myo-inositol 3-phosphate (1-16:1, 2-16:1) [Golgi membrane] | several | - | - | -
1-phosphatidyl-1D-myo-inositol 3-phosphate (1-18:0, 2-16:1) transport, vacuolar membrane-Golgi membrane | 1-phosphatidyl-1D-myo-inositol 3-phosphate (1-18:0, 2-16:1) [vacuolar membrane] <-> 1-phosphatidyl-1D-myo-inositol 3-phosphate (1-18:0, 2-16:1) [Golgi membrane] | several | - | - | -
1-phosphatidyl-1D-myo-inositol 3-phosphate (1-18:1, 2-16:1) transport, vacuolar membrane-Golgi membrane | 1-phosphatidyl-1D-myo-inositol 3-phosphate (1-18:1, 2-16:1) [vacuolar membrane] <-> 1-phosphatidyl-1D-myo-inositol 3-phosphate (1-18:1, 2-16:1) [Golgi membrane] | several | - | - | -
1-phosphatidyl-1D-myo-inositol 3-phosphate (1-16:0, 2-18:1) transport, vacuolar membrane-Golgi membrane | 1-phosphatidyl-1D-myo-inositol 3-phosphate (1-16:0, 2-18:1) [vacuolar membrane] <-> 1-phosphatidyl-1D-myo-inositol 3-phosphate (1-16:0, 2-18:1) [Golgi membrane] | several | - | - | -
1-phosphatidyl-1D-myo-inositol 3-phosphate (1-16:1, 2-18:1) transport, vacuolar membrane-Golgi membrane | 1-phosphatidyl-1D-myo-inositol 3-phosphate (1-16:1, 2-18:1) [vacuolar membrane] <-> 1-phosphatidyl-1D-myo-inositol 3-phosphate (1-16:1, 2-18:1) [Golgi membrane] | several | - | - | -
1-phosphatidyl-1D-myo-inositol 3-phosphate (1-18:0, 2-18:1) transport, vacuolar membrane-Golgi membrane | 1-phosphatidyl-1D-myo-inositol 3-phosphate (1-18:0, 2-18:1) [vacuolar membrane] <-> 1-phosphatidyl-1D-myo-inositol 3-phosphate (1-18:0, 2-18:1) [Golgi membrane] | several | - | - | -
1-phosphatidyl-1D-myo-inositol 3-phosphate (1-18:1, 2-18:1) transport, vacuolar membrane-Golgi membrane | 1-phosphatidyl-1D-myo-inositol 3-phosphate (1-18:1, 2-18:1) [vacuolar membrane] <-> 1-phosphatidyl-1D-myo-inositol 3-phosphate (1-18:1, 2-18:1) [Golgi membrane] | several | - | - | -